# Sulfur cycle - Bacillus cereus Q1
KEGG pathway bcq01320
Organism: Bacillus cereus Q1 (Prokaryotes > Bacteria > Bacilli > Bacillus)
Derived from the reference map by orthology, which does not show that the pathway is active here.
Class: Pathway map

Sulfur is one of the six most common chemical elements CHNOPS that constitute living organisms. This map shows a biogeochemical cycle of sulfur compounds and how different microorganisms are responsible for chemical transformations under different environments including atmospheric, hydrospheric and lithospheric environments. Details of chemical reactions and responsible enzymes are shown in map00920 for Sulfur metabolism. Here chemical transformations are represented by KEGG modules, including sulfur reduction from elemental sulfur to hydrogen sulfide by sulfur-reducing bacteria and archaea, sulfide oxidation from hydrogen sulfide to elemental sulfur by sulfur-oxidizing phototrophs, sulfur oxidataion from thiosulfate to sulfate by sulfur-oxidizing chemotrophs, dissimilatory sulfate reduction by sulfate-reducing bacteria and archaea, and assimilatory sulfate reduction by both prokaryotes and eukaryotes excluding animals.

Assimilatory sulfate reduction, sulfate => H2S (module M00176, partly present):
(1) Sulfate => Adenylyl sulfate. ATP + Sulfate <=> Diphosphate + Adenylyl sulfate (R00529, EC 2.7.7.4). Catalysed by sulfate adenylyltransferase: sat (BCQ_1495).
(2) Adenylyl sulfate => 3'-Phosphoadenylyl sulfate. ATP + Adenylyl sulfate <=> ADP + 3'-Phosphoadenylyl sulfate (R00509, EC 2.7.1.25). Catalysed by adenylylsulfate kinase: cysC (BCQ_1496).
(3) 3'-Phosphoadenylyl sulfate => Sulfite. Thioredoxin + 3'-Phosphoadenylyl sulfate <=> Thioredoxin disulfide + Sulfite + Adenosine 3',5'-bisphosphate (R02021, EC 1.8.4.8). Catalysed by phosphoadenosine phosphosulfate reductase: cysH (BCQ_1494).
(4) Sulfite => Hydrogen sulfide. Hydrogen sulfide + 3 NADP+ + 3 H2O <=> Sulfite + 3 NADPH + 3 H+ (R00858, EC 1.8.1.2). Catalysed by sulfite reductase (NADPH) flavoprotein alpha-component: cysJ (BCQ_4569).

Further reactions:
- Hydrogen sulfide => L-Cysteine. O-Acetyl-L-serine + Hydrogen sulfide <=> L-Cysteine + Acetate (R00897, EC 2.5.1.47). Catalysed by cysteine synthase: cysK (BCQ_0077), cysK (BCQ_1840).

Modules complete in this genome:
- Cysteine biosynthesis, serine => cysteine (M00021)
